# De Novo Triacylglycerol Biosynthesis TG(14:0/24:1(15Z)/18:3(6Z,9Z,12Z)) (PW169172)

Organism: Rattus norvegicus
Category: Metabolic
Propagated by homology from PW017463

## Reactions among these elements
1. Dihydroxyacetone phosphate + NADH => Glycerol 3-phosphate + NAD; catalyst: Glycerol-3-phosphate dehydrogenase [NAD(+)], cytoplasmic
2. Tetradecanoyl-CoA  + Glycerol 3-phosphate => Coenzyme A + LysoPA(14:0/0:0); catalyst: Glycerol-3-phosphate acyltransferase (Gpat2), glycerol-3-phosphate acyltransferase
3. LysoPA(14:0/0:0) + Nervonoyl-CoA => Coenzyme A + PA(14:0/24:1(15Z)); catalyst: 1-Acyl-sn-glycerol-3-phosphate acyltransferase
4. PA(14:0/24:1(15Z)) + Water => DG(14:0/24:1(15Z)/0:0) + Phosphate; catalyst: Phosphatidate phosphatase
5. DG(14:0/24:1(15Z)/0:0) + γ-Linolenoyl-CoA => TG(14:0/24:1(15Z)/18:3(6Z,9Z,12Z)) + Coenzyme A; catalyst: Diacylglycerol O-acyltransferase

## Proteins
Glycerol-3-phosphate dehydrogenase [NAD(+)], cytoplasmic (Gpd1, Q5I0F4)

## Metabolites
Coenzyme A; DG(14:0/24:1(15Z)/0:0); Dihydroxyacetone phosphate; Glycerol 3-phosphate; Hydrogen Ion; LysoPA(14:0/0:0); NAD; NADH; Nervonoyl-CoA; PA(14:0/24:1(15Z)); Phosphate; Tetradecanoyl-CoA ; TG(14:0/24:1(15Z)/18:3(6Z,9Z,12Z)); Water; γ-Linolenoyl-CoA

## Description
A triglyceride (TG, triacylglycerol, TAG, or triacylglyceride) is an ester derived from glycerol and three fatty acids. Triglycerides are the main constituents of body fat in humans and other animals, as well as vegetable fat. They are also present in the blood to enable the bidirectional transference of adipose fat and blood glucose from the liver, and are a major component of human skin oils. (Wikipedia) De novo biosynthesis of triglycerides is also known as the phosphatidic acid pathway, and it is mainly associated with the liver and adipose tissue. All membrane-localized enzymes are coloured dark green in the image. First, dihydroxyacetone phosphate (or glycerone phosphate) from glycolysis is used by the cytosolic enzyme glycerol-3-phosphate dehydrogenase [NAD(+)] to synthesize sn-glycerol 3-phosphate. Second, the mitochondrial outer membrane enzyme glycerol-3-phosphate acyltransferase esterifies an acyl-group to the sn-1 position of sn-glycerol 3-phosphate to form 1-acyl-sn-glycerol 3-phosphate (lysophosphatidic acid or LPA). The next three steps are localized to the endoplasmic reticulum membrane. The enzyme 1-acyl-sn-glycerol-3-phosphate acyltransferase converts LPA into phosphatidic acid (1,2-diacyl-sn-glycerol 3-phosphate) by esterifying an acyl-group to the sn-2 position of the glycerol backbone. Next, magnesium-dependent phosphatidate phosphatase catalyzes the conversion of phosphatidic acid into diacylglycerol. Last, the enzyme diacylglycerol O-acyltransferase synthesizes triacylglycerol from diacylglycerol and a fatty acyl-CoA.